Styrene degradation - Salinibacter ruber M8
KEGG pathway srm00643
Organism: Salinibacter ruber M8 (Prokaryotes > Bacteria > Rhodothermota > Salinibacter)
The steps and any description are KEGG's general ones. This genome's genes are matched to them by orthology.
Class: Metabolism > Xenobiotics biodegradation and metabolism

[Reactions]
* 4-Fumarylacetoacetate => Fumarate + Acetoacetate. Acetoacetate + Fumarate <=> 4-Fumarylacetoacetate + H2O (R01364, EC 3.7.1.2). Catalysed by fumarylacetoacetase: fahA (SRM_02580).
* Acrylamide => Acrylic acid. Acrylic acid + Ammonia <=> Acrylamide + H2O (R05551, EC 3.5.1.4). Catalysed by amidase: SRM_00492.
* 2-Phenylacetamide => Phenylacetic acid. 2-Phenylacetamide + H2O <=> Phenylacetic acid + Ammonia (R02540, EC 3.5.1.4). Catalysed by amidase: SRM_00492.
